Transport, solvent extrusion in an organism or community that the file does not name
Subsystem of SRR9219863.asm1 (Gibbons-Lab/2021_microbiome_course_data), a genome-scale metabolic model of an organism or community that the file does not name. It holds 19 reactions and 11 genes.
The model file names no subsystems; reactions are grouped by the subsystem or pathway that their identifiers have in BiGG, VMH, KEGG or MetaCyc, so a group may be only a fragment of its pathway.

reaction | equation | compartment | EC | gene rule | PMID
Ampicilin  transport out via proton antiport TtgABC system  cytoplasmexternal | Ampicillin [cytosol] + H+ [periplasm] => Ampicillin [extracellular space] + H+ [cytosol] | several | - | (k141_1079_220 and k141_1079_221 and k141_1079_222) or (k141_730_73 and k141_730_74 and k141_789_76) | -
Ampicilin  transport out via proton antiport TtgABC system  periplasmexternal | Ampicillin [periplasm] + H+ [periplasm] => Ampicillin [extracellular space] + H+ [cytosol] | several | - | (k141_1079_220 and k141_1079_221 and k141_1079_222) or (k141_730_73 and k141_730_74 and k141_789_76) | -
Chloramphenicol extrusion | Chloramphenicol [cytosol] + H+ [periplasm] => Chloramphenicol [extracellular space] + H+ [cytosol] | several | - | (k141_1079_220 and k141_1079_221 and k141_1079_222) or (k141_730_73 and k141_730_74 and k141_789_76) | -
Chloramphenicol extrusion via ABC system | ATP [cytosol] + Chloramphenicol [cytosol] + H2O [cytosol] => ADP [cytosol] + Chloramphenicol [extracellular space] + H+ [cytosol] + Phosphate [cytosol] | several | - | k141_237_4 | -
Formaldehyde extrusion pump | Formaldehyde [cytosol] + H+ [periplasm] => Formaldehyde [extracellular space] + H+ [cytosol] | several | - | k141_1079_285 and k141_260_2 | -
Formaldehyde extrusion  pp | Formaldehyde [cytosol] + H+ [periplasm] => Formaldehyde [periplasm] + H+ [cytosol] | several | - | k141_766_92 | -
Indole 3 acetic acid export  periplasm | H+ [periplasm] + Indole 3 acetate [cytosol] => H+ [cytosol] + Indole 3 acetate [periplasm] | several | - | - | -
Indole transport out via proton antiport  cytosolexternal | H+ [periplasm] + Indole [cytosol] => H+ [cytosol] + Indole [extracellular space] | several | - | (k141_1079_220 and k141_1079_221 and k141_1079_222) or (k141_730_73 and k141_730_74 and k141_789_76) | -
Indole transport out via proton antiport  periplasmexternal | H+ [periplasm] + Indole [periplasm] => H+ [cytosol] + Indole [extracellular space] | several | - | (k141_1079_220 and k141_1079_221 and k141_1079_222) or (k141_730_73 and k141_730_74 and k141_789_76) | -
M xylene  transport out via proton antiport  cytosolexternal | H+ [periplasm] + M-Xylene [cytosol] => H+ [cytosol] + M-Xylene [extracellular space] | several | - | (k141_1079_220 and k141_1079_221 and k141_1079_222) or (k141_730_73 and k141_730_74 and k141_789_76) | -
M xylene transport out via proton antiport  periplasmexternal | H+ [periplasm] + M-Xylene [periplasm] => H+ [cytosol] + M-Xylene [extracellular space] | several | - | (k141_1079_220 and k141_1079_221 and k141_1079_222) or (k141_730_73 and k141_730_74 and k141_789_76) | -
Phenylethanol extrusiont via ABC system | ATP [cytosol] + H2O [cytosol] + Phenylethyl alcohol [cytosol] => ADP [cytosol] + H+ [cytosol] + Phenylethyl alcohol [extracellular space] + Phosphate [cytosol] | several | - | k141_237_4 | -
P xylene  transport out via proton antiport  cytosolexternal | H+ [periplasm] + P-methyltoluene [cytosol] => H+ [cytosol] + P-methyltoluene [extracellular space] | several | - | (k141_1079_220 and k141_1079_221 and k141_1079_222) or (k141_730_73 and k141_730_74 and k141_789_76) | -
P xylene transport out via proton antiport  periplasmexternal | H+ [periplasm] + P-methyltoluene [periplasm] => H+ [cytosol] + P-methyltoluene [extracellular space] | several | - | (k141_1079_220 and k141_1079_221 and k141_1079_222) or (k141_730_73 and k141_730_74 and k141_789_76) | -
Toluene  transport out via proton antiport  cytosolexternal | H+ [periplasm] + Toluene [cytosol] => H+ [cytosol] + Toluene [extracellular space] | several | - | (k141_1079_220 and k141_1079_221 and k141_1079_222) or (k141_730_73 and k141_730_74 and k141_789_76) | -
Toluene  transport out via proton antiport  cytosolperiplasm | H+ [periplasm] + Toluene [cytosol] => H+ [cytosol] + Toluene [periplasm] | several | - | k141_789_75 | -
Toluene transport out via proton antiport  periplasmexternal | H+ [periplasm] + Toluene [periplasm] => H+ [cytosol] + Toluene [extracellular space] | several | - | (k141_1079_220 and k141_1079_221 and k141_1079_222) or (k141_730_73 and k141_730_74 and k141_789_76) | -
Tetracycline transport via TtgABC  system | H+ [periplasm] + Tetracycline [cytosol] => H+ [cytosol] + Tetracycline [extracellular space] | several | - | (k141_1079_220 and k141_1079_221 and k141_1079_222) or (k141_730_73 and k141_730_74 and k141_789_76) | -
Tetracycline Efflux  MSF | H+ [periplasm] + Tetracycline [cytosol] => H+ [cytosol] + Tetracycline [periplasm] | several | - | k141_789_75 | -